AGORA2 Acinetobacter baumannii AB210: CoA synthesis
Organism: Acinetobacter baumannii AB210
11 reactions and 8 genes.

reaction | equation | compartment | EC | gene rule | PMID
ACPS1: acyl-carrier protein synthase | apoprotein + CoA -> acyl carrier protein + H+ + adenosine 3,5-bismonophosphate(4-) | cytosol | 2.7.8.7 | - | -
MOHMT: 3-methyl-2-oxobutanoate hydroxymethyltransferase | 3-methyl-2-oxobutanoate + H2O + 5,10-Methylenetetrahydrofolate -> 2-Dehydropantoate + 5,6,7,8-Tetrahydrofolate | cytosol | 2.1.2.11 | 886886.3.1353.peg | -
DPRr: 2 dehydropantoate 2 reductase | 2-Dehydropantoate + H+ + NADPH <-> NADP+ + (R)-Pantoate | cytosol | 1.1.1.169 | AB210_RS11905 | -
PANTS: pantothenate synthase | beta-alanine + ATP + (R)-Pantoate -> AMP + H+ + (R)-Pantothenate + Diphosphate | cytosol | 6.3.2.1 | 886886.3.1354.peg | -
PNTK: Pantothenate Kinase | ATP + (R)-Pantothenate -> D-4-Phosphopantothenate + ADP + H+ | cytosol | 2.7.1.33 | 886886.3.427_9.peg | -
PPNCL3: Phosphopantothenate-Cysteine Ligase | D-4-Phosphopantothenate + ATP + L-cysteine -> N-((R)-4-Phosphopantothenoyl)-L-cysteine + AMP + H+ + Diphosphate | cytosol | 6.3.2.-, 6.3.2.5 | AB210_RS23090 | -
PPCDC: Phosphopantothenoylcysteine Decarboxylase | N-((R)-4-Phosphopantothenoyl)-L-cysteine + H+ -> CO2 + Pantetheine 4-phosphate | cytosol | 4.1.1.36 | 886886.3.3657.peg | -
PTPAT: Phosphopantetheine Adenylyltransferase (Ec 2.7.7.3) | ATP + H+ + Pantetheine 4-phosphate -> Dephospho-CoA + Diphosphate | cytosol | - | 886886.3.473_15.peg | -
DPCOAK: Dephospho Coenzyme A Kinase | ATP + Dephospho-CoA -> ADP + CoA + H+ | cytosol | 2.7.1.24 | 886886.3.1658_12.peg | -
r0578: ATP:Pantothenate 4-Phosphotransferase | ATP + pantetheine <-> ADP + H+ + Pantetheine 4-phosphate | cytosol | 2.7.1.33 | 886886.3.427_9.peg | -
r0671: (R)-4-Phosphopantothenate:L-Cysteine Ligase Ec:6.3.2.5 | D-4-Phosphopantothenate + CTP + L-cysteine -> N-((R)-4-Phosphopantothenoyl)-L-cysteine + CMP + H+ + Diphosphate | cytosol | 6.3.2.5 | 886886.3.3657.peg | -